Lipopolysaccharide biosynthesis in Escherichia coli O26 H11 str CVM10224
Subsystem of AGORA2 Escherichia coli O26 H11 str CVM10224, a genome-scale metabolic model of Escherichia coli O26 H11 str CVM10224, version 2.01. It holds 30 reactions and 23 genes.

reaction | equation | compartment | EC | gene rule | PMID
3-deoxy-D-manno-octulosonic-acid 8-phosphate synthease, reversible | D-Arabinose 5-phosphate + H2O + Phosphoenolpyruvate <=> 3-Deoxy-D-manno-octulosonate 8-phosphate + phosphate | cytosol | 2.5.1.55 | BC18_RS24985 | -
3-deoxy-manno-octulosonate-8-phosphatase | H2O + 3-Deoxy-D-manno-octulosonate 8-phosphate => 3-Deoxy-D-manno-2-octulosonate + phosphate | cytosol | 3.1.3.45 | BC18_RS00985 | -
3-deoxy-manno-octulosonate cytidylyltransferase | CTP + 3-Deoxy-D-manno-2-octulosonate => CMP-3-deoxy-D-manno-octulosonate + Diphosphate | cytosol | 2.7.7.38 | BC18_RS02955 | -
3-deoxy-D-manno-octulosonic acid transferase | CMP-3-deoxy-D-manno-octulosonate + KDO-lipid IV(A) <=> CMP + H+ + KDO(2)-lipid IV(A) | cytosol | 2.4.99.13 | - | -
Endotoxin Synthesis (lauroyl transferase) | Dodecanoyl-ACP (n-C12:0ACP) + KDO(2)-lipid IV(A) => acyl carrier protein + KDO(2)-lipid IV(A) with laurate | cytosol | 2.3.1.- | BC18_RS09195 or BC18_RS25465 or BC18_RS11575 | -
Endotoxin Synthesis (myristoyl transferase) | KDO(2)-lipid IV(A) with laurate + Myristoyl-ACP (n-C14:0ACP) => acyl carrier protein + KDO(2)-lipid (A) | cytosol | 2.3.1.- | - | -
heptosyltransferase I (LPS core synthesis) | ADP-L-glycero-D-manno-heptose + KDO(2)-lipid (A) => ADP + H+ + heptosyl-kdo2-lipidA | cytosol | 2.4.1.- | BC18_RS15280 | -
heptosyltransferase II (LPS core synthesis) | ADP-L-glycero-D-manno-heptose + heptosyl-kdo2-lipidA => ADP + H+ + heptosyl-heptosyl-kdo2-lipidA | cytosol | 2.4.1.- | BC18_RS15285 | -
LPS heptose kinase I (LPS core synthesis) | ATP + heptosyl-heptosyl-kdo2-lipidA => ADP + H+ + phospho-heptosyl-heptosyl-kdo2-lipidA | cytosol | 2.7.1.166 | BC18_RS15250 | -
heptosyltransferase III (LPS core synthesis) | ADP-L-glycero-D-manno-heptose + phospho-heptosyl-heptosyl-kdo2-lipidA => ADP + H+ + heptosyl-phospho-heptosyl-heptosyl-kdo2-lipidA | cytosol | 2.4.1.- | BC18_RS15240 | -
LPS heptose kinase II (LPS core synthesis) | ATP + heptosyl-phospho-heptosyl-heptosyl-kdo2-lipidA => ADP + H+ + phospho-heptosyl-phospho-heptosyl-heptosyl-kdo2-lipidA | cytosol | 2.7.1.167 | BC18_RS15260 | -
3-deoxy-D-manno-octulosonic acid transferase III (LPS core biosynthesis) | CMP-3-deoxy-D-manno-octulosonate + phospho-heptosyl-phospho-heptosyl-heptosyl-kdo2-lipidA => CMP + H+ + kdo-phospho-heptosyl-phospho-heptosyl-heptosyl-kdo2-lipidA | cytosol | 2.4.99.12 | - | -
rhamnosyltransferase I (LPS core biosynthesis) | dTDP-L-rhamnose + kdo-phospho-heptosyl-phospho-heptosyl-heptosyl-kdo2-lipidA => dTDP + H+ + inner core oligosaccharide lipid A (E coli) | cytosol | 2.4.1.- | - | -
glucosyltransferase I (LPS core synthesis) | inner core oligosaccharide lipid A (E coli) + UDPglucose => glucosyl-inner core oligosaccharide lipid A + H+ + UDP | cytosol | 2.4.1.- | BC18_RS15245 | -
galactosyltransferase I (LPS core synthesis) | glucosyl-inner core oligosaccharide lipid A + UDPglucose => galactosyl-glucosyl-inner core oligosaccharide lipid A + H+ + UDP | cytosol | 2.4.1.- | - | -
glucosyltransferase II (LPS core synthesis) | galactosyl-glucosyl-inner core oligosaccharide lipid A + UDPglucose => glucosyl-galactosyl-glucosyl-inner core oligosaccharide lipid A + H+ + UDP | cytosol | 2.4.1.- | BC18_RS15255 | -
glucosyltransferase III (LPS core synthesis) | glucosyl-galactosyl-glucosyl-inner core oligosaccharide lipid A + UDPglucose => glucosyl-glucosyl-galactosyl-glucosyl-inner core oligosaccharide lipid A + H+ + UDP | cytosol | 2.4.1.- | - | -
heptosyltransferase IV (LPS core synthesis) | ADP-L-glycero-D-manno-heptose + glucosyl-glucosyl-galactosyl-glucosyl-inner core oligosaccharide lipid A => ADP + core oligosaccharide lipid A + H+ | cytosol | 2.4.1.56 | BC18_RS15270 | -
3-deoxy-D-manno-octulosonic acid transferase | CMP-3-deoxy-D-manno-octulosonate + 2,3,23-Tetrakis(beta-hydroxymyristoyl)-D-glucosaminyl-1,6-beta-D-glucosamine 1,4-bisphosphate => CMP + H+ + KDO-lipid IV(A) | cytosol | 2.4.99.12 | - | -
sedoheptulose 7-phosphate isomerase (reversible) | Sedoheptulose 7-phosphate <=> D-Glycero-D-manno-heptose 7-phosphate | cytosol | 5.3.1.- | - | -
D-glycero-D-manno-heptose 7-phosphate kinase | ATP + D-Glycero-D-manno-heptose 7-phosphate => ADP + D-Glycero-D-manno-heptose 1,7-bisphosphate + H+ | cytosol | 2.7.1.167, 2.7.7.70 | - | -
D-glycero-D-manno-heptose 1,7-bisphosphate phosphatase | D-Glycero-D-manno-heptose 1,7-bisphosphate + H2O => D-Glycero-D-manno-heptose 1-phosphate + phosphate | cytosol | 3.1.3.82, 3.1.3.83 | BC18_RS00090 | -
D-glycero-D-manno-hepose 1-phosphate adenyltransferase | ATP + D-Glycero-D-manno-heptose 1-phosphate + H+ => ADP-D-glycero-D-manno-heptose + Diphosphate | cytosol | 2.7.1.167, 2.7.7.70 | - | -
ADP-D-glycero-D-manno-heptose epimerase | ADP-D-glycero-D-manno-heptose => ADP-L-glycero-D-manno-heptose | cytosol | 5.1.3.20 | BC18_RS15290 | -
dTDP-4-dehydrorhamnose reductase, reversible | dTDP-4-dehydro-6-deoxy-L-mannose(2-) + H+ + NADPH <=> dTDP-L-rhamnose + NADP+ | cytosol | 1.1.1.133 | BC18_RS11045 | -
UDP-3-O-acetylglucosamine deacetylase | H2O + UDP-3-O-(3-hydroxytetradecanoyl)-N-acetylglucosamine => Acetate + UDP-3-O-(3-hydroxytetradecanoyl)-D-glucosamine | cytosol | 3.5.1.108 | BC18_RS09565 | -
UDP-3-O-(3-hydroxymyristoyl)glucosamine acyltransferase | (R)-3-Hydroxytetradecanoyl-[acyl-carrier protein] + UDP-3-O-(3-hydroxytetradecanoyl)-D-glucosamine => acyl carrier protein + H+ + UDP-2,3-bis(3-hydroxytetradecanoyl)glucosamine | cytosol | 2.3.1.191 | BC18_RS21985 or BC18_RS11550 | -
Lipid A disaccaride synthase | 2,3-Bis(3-hydroxytetradecanoyl)-beta-D-glucosaminyl 1-phosphate + UDP-2,3-bis(3-hydroxytetradecanoyl)glucosamine => H+ + Lipid A Disaccharide + UDP | cytosol | 2.4.1.182 | BC18_RS22000 | -
Tetraacyldisaccharide 4kinase | ATP + Lipid A Disaccharide => ADP + H+ + 2,3,23-Tetrakis(beta-hydroxymyristoyl)-D-glucosaminyl-1,6-beta-D-glucosamine 1,4-bisphosphate | cytosol | 2.7.1.130 | BC18_RS02970 | -
UDP-sugar hydrolase | H2O + UDP-2,3-bis(3-hydroxytetradecanoyl)glucosamine => 2 H+ + 2,3-Bis(3-hydroxytetradecanoyl)-beta-D-glucosaminyl 1-phosphate + UMP | cytosol | 3.6.1.45 | BC18_RS08065 | -

Genes: BC18_RS15290, BC18_RS09195, BC18_RS25465, BC18_RS11575, BC18_RS15245, BC18_RS15255, BC18_RS00090, BC18_RS15250, BC18_RS15260, BC18_RS15280, BC18_RS15285, BC18_RS15240, BC18_RS15270, BC18_RS02955, BC18_RS00985, BC18_RS24985, BC18_RS22000, BC18_RS11045, BC18_RS02970, BC18_RS21985, BC18_RS11550, BC18_RS09565, BC18_RS08065